One subsystem of Model Exported from COBRA Toolbox (emilpaulitz/PCM), a genome-scale metabolic model of an organism or community that the file does not name: 210 reactions (part 2 of 2).

113. SLIME reaction
   [GL0301] TG(16:1(7Z)/16:1(7Z)/16:1(7Z)) [plastoglobuli] => 3 FA 16:1(7Z) chain [chloroplast] + TG backbone [chloroplast]

114. SLIME reaction
   [GL0301] TG(16:0/16:0/16:3(7Z,10Z,13Z)) [plastoglobuli] => 2 FA 16:0 chain [chloroplast] + FA 16:3(7Z,10Z,13Z) chain [chloroplast] + TG backbone [chloroplast]

115. SLIME reaction
   [GL0301] TG(16:2(7Z,10Z)/16:2(7Z,10Z)/16:0) [plastoglobuli] => FA 16:0 chain [chloroplast] + 2 FA 16:2(7Z,10Z) chain [chloroplast] + TG backbone [chloroplast]

116. SLIME reaction
   [GL0301] TG(16:1(7Z)_16:1(7Z)_16:2(7Z,10Z)) [plastoglobuli] => 2 FA 16:1(7Z) chain [chloroplast] + FA 16:2(7Z,10Z) chain [chloroplast] + TG backbone [chloroplast]

117. SLIME reaction
   [GL0301] TG(16:1(7Z)/16:0/16:3(7Z,10Z,13Z)) [plastoglobuli] => FA 16:0 chain [chloroplast] + FA 16:1(7Z) chain [chloroplast] + FA 16:3(7Z,10Z,13Z) chain [chloroplast] + TG backbone [chloroplast]

118. SLIME reaction
   [GL0301] TG(16:2(7Z,10Z)/16:3(7Z,10Z,13Z)/16:0) [plastoglobuli] => FA 16:0 chain [chloroplast] + FA 16:2(7Z,10Z) chain [chloroplast] + FA 16:3(7Z,10Z,13Z) chain [chloroplast] + TG backbone [chloroplast]

119. SLIME reaction
   [GL0301] TG(16:1(7Z)_16:2(7Z,10Z)_16:2(7Z,10Z)) [plastoglobuli] => FA 16:1(7Z) chain [chloroplast] + 2 FA 16:2(7Z,10Z) chain [chloroplast] + TG backbone [chloroplast]

120. SLIME reaction
   [GL0301] TG(16:1(7Z)/16:1(7Z)/16:3(7Z,10Z,13Z)) [plastoglobuli] => 2 FA 16:1(7Z) chain [chloroplast] + FA 16:3(7Z,10Z,13Z) chain [chloroplast] + TG backbone [chloroplast]

121. SLIME reaction
   [GL0301] TG(16:1(7Z)_16:2(7Z,10Z)_16:3(7Z,10Z,13Z)) [plastoglobuli] => FA 16:1(7Z) chain [chloroplast] + FA 16:2(7Z,10Z) chain [chloroplast] + FA 16:3(7Z,10Z,13Z) chain [chloroplast] + TG backbone [chloroplast]

122. SLIME reaction
   [GL0301] TG(16:2(7Z,10Z)/16:2(7Z,10Z)/16:2(7Z,10Z)) [plastoglobuli] => 3 FA 16:2(7Z,10Z) chain [chloroplast] + TG backbone [chloroplast]

123. SLIME reaction
   [GL0301] TG(16:2(7Z,10Z)_16:2(7Z,10Z)_16:3(7Z,10Z,13Z)) [plastoglobuli] => 2 FA 16:2(7Z,10Z) chain [chloroplast] + FA 16:3(7Z,10Z,13Z) chain [chloroplast] + TG backbone [chloroplast]

124. SLIME reaction
   [GL0301] TG(16:2(7Z,10Z)/16:3(7Z,10Z,13Z)/16:3(7Z,10Z,13Z)) [plastoglobuli] => FA 16:2(7Z,10Z) chain [chloroplast] + 2 FA 16:3(7Z,10Z,13Z) chain [chloroplast] + TG backbone [chloroplast]

125. SLIME reaction
   [GL0301] TG(16:0/16:0/18:0) [plastoglobuli] => 2 FA 16:0 chain [chloroplast] + FA 18:0 chain [chloroplast] + TG backbone [chloroplast]

126. SLIME reaction
   [GL0301] TG(16:0_16:0_18:1(9Z)) [plastoglobuli] => 2 FA 16:0 chain [chloroplast] + FA 18:1(9Z) chain [chloroplast] + TG backbone [chloroplast]

127. SLIME reaction
   [GL0301] TG(16:1(7Z)/16:0/18:0) [plastoglobuli] => FA 16:0 chain [chloroplast] + FA 16:1(7Z) chain [chloroplast] + FA 18:0 chain [chloroplast] + TG backbone [chloroplast]

128. SLIME reaction
   [GL0301] TG(16:0_16:1(7Z)_18:1(9Z)) [plastoglobuli] => FA 16:0 chain [chloroplast] + FA 16:1(7Z) chain [chloroplast] + FA 18:1(9Z) chain [chloroplast] + TG backbone [chloroplast]

129. SLIME reaction
   [GL0301] TG(16:1(7Z)/16:1(7Z)/18:0) [plastoglobuli] => 2 FA 16:1(7Z) chain [chloroplast] + FA 18:0 chain [chloroplast] + TG backbone [chloroplast]

130. SLIME reaction
   [GL0301] TG(16:0/16:0/18:2(9Z,12Z)) [plastoglobuli] => 2 FA 16:0 chain [chloroplast] + FA 18:2(9Z,12Z) chain [chloroplast] + TG backbone [chloroplast]

131. SLIME reaction
   [GL0301] TG(16:0_16:0_18:3(9Z,12Z,15Z)) [plastoglobuli] => 2 FA 16:0 chain [chloroplast] + FA 18:3(9Z,12Z,15Z) chain [chloroplast] + TG backbone [chloroplast]

132. SLIME reaction
   [GL0301] TG(16:0_16:2(7Z,10Z)_18:1(9Z)) [plastoglobuli] => FA 16:0 chain [chloroplast] + FA 16:2(7Z,10Z) chain [chloroplast] + FA 18:1(9Z) chain [chloroplast] + TG backbone [chloroplast]

133. SLIME reaction
   [GL0301] TG(16:0_16:1(7Z)_18:2(9Z,12Z)) [plastoglobuli] => FA 16:0 chain [chloroplast] + FA 16:1(7Z) chain [chloroplast] + FA 18:2(9Z,12Z) chain [chloroplast] + TG backbone [chloroplast]

134. SLIME reaction
   [GL0301] TG(16:1(7Z)_16:1(7Z)_18:1(9Z)) [plastoglobuli] => 2 FA 16:1(7Z) chain [chloroplast] + FA 18:1(9Z) chain [chloroplast] + TG backbone [chloroplast]

135. SLIME reaction
   [GL0301] TG(16:1(7Z)/16:2(7Z,10Z)/18:0) [plastoglobuli] => FA 16:1(7Z) chain [chloroplast] + FA 16:2(7Z,10Z) chain [chloroplast] + FA 18:0 chain [chloroplast] + TG backbone [chloroplast]

136. SLIME reaction
   [GL0301] TG(18:2(9Z,12Z)/16:2(7Z,10Z)/16:0) [plastoglobuli] => FA 16:0 chain [chloroplast] + FA 16:2(7Z,10Z) chain [chloroplast] + FA 18:2(9Z,12Z) chain [chloroplast] + TG backbone [chloroplast]

137. SLIME reaction
   [GL0301] TG(16:0_16:1(7Z)_18:3(9Z,12Z,15Z)) [plastoglobuli] => FA 16:0 chain [chloroplast] + FA 16:1(7Z) chain [chloroplast] + FA 18:3(9Z,12Z,15Z) chain [chloroplast] + TG backbone [chloroplast]

138. SLIME reaction
   [GL0301] TG(16:1(7Z)_16:2(7Z,10Z)_18:1(9Z)) [plastoglobuli] => FA 16:1(7Z) chain [chloroplast] + FA 16:2(7Z,10Z) chain [chloroplast] + FA 18:1(9Z) chain [chloroplast] + TG backbone [chloroplast]

139. SLIME reaction
   [GL0301] TG(16:1(7Z)_16:1(7Z)_18:2(9Z,12Z)) [plastoglobuli] => 2 FA 16:1(7Z) chain [chloroplast] + FA 18:2(9Z,12Z) chain [chloroplast] + TG backbone [chloroplast]

140. SLIME reaction
   [GL0301] TG(18:1(9Z)/16:0/16:3(7Z,10Z,13Z)) [plastoglobuli] => FA 16:0 chain [chloroplast] + FA 16:3(7Z,10Z,13Z) chain [chloroplast] + FA 18:1(9Z) chain [chloroplast] + TG backbone [chloroplast]

141. SLIME reaction
   [GL0301] TG(16:2(7Z,10Z)/16:2(7Z,10Z)/18:0) [plastoglobuli] => 2 FA 16:2(7Z,10Z) chain [chloroplast] + FA 18:0 chain [chloroplast] + TG backbone [chloroplast]

142. SLIME reaction
   [GL0301] TG(18:2(9Z,12Z)/16:3(7Z,10Z,13Z)/16:0) [plastoglobuli] => FA 16:0 chain [chloroplast] + FA 16:3(7Z,10Z,13Z) chain [chloroplast] + FA 18:2(9Z,12Z) chain [chloroplast] + TG backbone [chloroplast]

143. SLIME reaction
   [GL0301] TG(16:0_16:2(7Z,10Z)_18:3(9Z,12Z,15Z)) [plastoglobuli] => FA 16:0 chain [chloroplast] + FA 16:2(7Z,10Z) chain [chloroplast] + FA 18:3(9Z,12Z,15Z) chain [chloroplast] + TG backbone [chloroplast]

144. SLIME reaction
   [GL0301] TG(16:1(7Z)_16:2(7Z,10Z)_18:2(9Z,12Z)) [plastoglobuli] => FA 16:1(7Z) chain [chloroplast] + FA 16:2(7Z,10Z) chain [chloroplast] + FA 18:2(9Z,12Z) chain [chloroplast] + TG backbone [chloroplast]

145. SLIME reaction
   [GL0301] TG(16:2(7Z,10Z)_16:2(7Z,10Z)_18:1(9Z)) [plastoglobuli] => 2 FA 16:2(7Z,10Z) chain [chloroplast] + FA 18:1(9Z) chain [chloroplast] + TG backbone [chloroplast]

146. SLIME reaction
   [GL0301] TG(18:1(9Z)/16:1(7Z)/16:3(7Z,10Z,13Z)) [plastoglobuli] => FA 16:1(7Z) chain [chloroplast] + FA 16:3(7Z,10Z,13Z) chain [chloroplast] + FA 18:1(9Z) chain [chloroplast] + TG backbone [chloroplast]

147. SLIME reaction
   [GL0301] TG(16:2(7Z,10Z)/16:3(7Z,10Z,13Z)/18:0) [plastoglobuli] => FA 16:2(7Z,10Z) chain [chloroplast] + FA 16:3(7Z,10Z,13Z) chain [chloroplast] + FA 18:0 chain [chloroplast] + TG backbone [chloroplast]

148. SLIME reaction
   [GL0301] TG(16:1(7Z)/16:1(7Z)/18:3(9Z,12Z,15Z)) [plastoglobuli] => 2 FA 16:1(7Z) chain [chloroplast] + FA 18:3(9Z,12Z,15Z) chain [chloroplast] + TG backbone [chloroplast]

149. SLIME reaction
   [GL0301] TG(16:0_16:3(7Z,10Z,13Z)_18:3(9Z,12Z,15Z)) [plastoglobuli] => FA 16:0 chain [chloroplast] + FA 16:3(7Z,10Z,13Z) chain [chloroplast] + FA 18:3(9Z,12Z,15Z) chain [chloroplast] + TG backbone [chloroplast]

150. SLIME reaction
   [GL0301] TG(16:1(7Z)_16:3(7Z,10Z,13Z)_18:2(9Z,12Z)) [plastoglobuli] => FA 16:1(7Z) chain [chloroplast] + FA 16:3(7Z,10Z,13Z) chain [chloroplast] + FA 18:2(9Z,12Z) chain [chloroplast] + TG backbone [chloroplast]

151. SLIME reaction
   [GL0301] TG(16:1(7Z)_16:2(7Z,10Z)_18:3(9Z,12Z,15Z)) [plastoglobuli] => FA 16:1(7Z) chain [chloroplast] + FA 16:2(7Z,10Z) chain [chloroplast] + FA 18:3(9Z,12Z,15Z) chain [chloroplast] + TG backbone [chloroplast]

152. SLIME reaction
   [GL0301] TG(16:2(7Z,10Z)_16:2(7Z,10Z)_18:2(9Z,12Z)) [plastoglobuli] => 2 FA 16:2(7Z,10Z) chain [chloroplast] + FA 18:2(9Z,12Z) chain [chloroplast] + TG backbone [chloroplast]

153. SLIME reaction
   [GL0301] TG(16:2(7Z,10Z)_16:3(7Z,10Z,13Z)_18:1(9Z)) [plastoglobuli] => FA 16:2(7Z,10Z) chain [chloroplast] + FA 16:3(7Z,10Z,13Z) chain [chloroplast] + FA 18:1(9Z) chain [chloroplast] + TG backbone [chloroplast]

154. SLIME reaction
   [GL0301] TG(18:3(9Z,12Z,15Z)/16:3(7Z,10Z,13Z)/16:1(7Z)) [plastoglobuli] => FA 16:1(7Z) chain [chloroplast] + FA 16:3(7Z,10Z,13Z) chain [chloroplast] + FA 18:3(9Z,12Z,15Z) chain [chloroplast] + TG backbone [chloroplast]

155. SLIME reaction
   [GL0301] TG(16:2(7Z,10Z)_16:3(7Z,10Z,13Z)_18:2(9Z,12Z)) [plastoglobuli] => FA 16:2(7Z,10Z) chain [chloroplast] + FA 16:3(7Z,10Z,13Z) chain [chloroplast] + FA 18:2(9Z,12Z) chain [chloroplast] + TG backbone [chloroplast]

156. SLIME reaction
   [GL0301] TG(16:2(7Z,10Z)_16:2(7Z,10Z)_18:3(9Z,12Z,15Z)) [plastoglobuli] => 2 FA 16:2(7Z,10Z) chain [chloroplast] + FA 18:3(9Z,12Z,15Z) chain [chloroplast] + TG backbone [chloroplast]

157. SLIME reaction
   [GL0301] TG(16:2(7Z,10Z)_16:3(7Z,10Z,13Z)_18:3(9Z,12Z,15Z)) [plastoglobuli] => FA 16:2(7Z,10Z) chain [chloroplast] + FA 16:3(7Z,10Z,13Z) chain [chloroplast] + FA 18:3(9Z,12Z,15Z) chain [chloroplast] + TG backbone [chloroplast]

158. SLIME reaction
   [GL0301] TG(18:2(9Z,12Z)/16:3(7Z,10Z,13Z)/16:3(7Z,10Z,13Z)) [plastoglobuli] => 2 FA 16:3(7Z,10Z,13Z) chain [chloroplast] + FA 18:2(9Z,12Z) chain [chloroplast] + TG backbone [chloroplast]

159. SLIME reaction
   [GL0301] TG(18:3(9Z,12Z,15Z)/16:3(7Z,10Z,13Z)/16:3(7Z,10Z,13Z)) [plastoglobuli] => 2 FA 16:3(7Z,10Z,13Z) chain [chloroplast] + FA 18:3(9Z,12Z,15Z) chain [chloroplast] + TG backbone [chloroplast]

160. SLIME reaction
   [GL0301] TG(18:1(9Z)/16:0/18:0) [plastoglobuli] => FA 16:0 chain [chloroplast] + FA 18:0 chain [chloroplast] + FA 18:1(9Z) chain [chloroplast] + TG backbone [chloroplast]

161. SLIME reaction
   [GL0301] TG(18:1(9Z)/16:1(7Z)/18:0) [plastoglobuli] => FA 16:1(7Z) chain [chloroplast] + FA 18:0 chain [chloroplast] + FA 18:1(9Z) chain [chloroplast] + TG backbone [chloroplast]

162. SLIME reaction
   [GL0301] TG(18:1(9Z)/16:0/18:1(9Z)) [plastoglobuli] => FA 16:0 chain [chloroplast] + 2 FA 18:1(9Z) chain [chloroplast] + TG backbone [chloroplast]

163. SLIME reaction
   [GL0301] TG(16:0_18:1(9Z)_18:2(9Z,12Z)) [plastoglobuli] => FA 16:0 chain [chloroplast] + FA 18:1(9Z) chain [chloroplast] + FA 18:2(9Z,12Z) chain [chloroplast] + TG backbone [chloroplast]

164. SLIME reaction
   [GL0301] TG(16:0/18:3(9Z,12Z,15Z)/18:0) [plastoglobuli] => FA 16:0 chain [chloroplast] + FA 18:0 chain [chloroplast] + FA 18:3(9Z,12Z,15Z) chain [chloroplast] + TG backbone [chloroplast]

165. SLIME reaction
   [GL0301] TG(18:1(9Z)/16:2(7Z,10Z)/18:0) [plastoglobuli] => FA 16:2(7Z,10Z) chain [chloroplast] + FA 18:0 chain [chloroplast] + FA 18:1(9Z) chain [chloroplast] + TG backbone [chloroplast]

166. SLIME reaction
   [GL0301] TG(18:2(9Z,12Z)/16:1(7Z)/18:0) [plastoglobuli] => FA 16:1(7Z) chain [chloroplast] + FA 18:0 chain [chloroplast] + FA 18:2(9Z,12Z) chain [chloroplast] + TG backbone [chloroplast]

167. SLIME reaction
   [GL0301] TG(18:1(9Z)/16:1(7Z)/18:1(9Z)) [plastoglobuli] => FA 16:1(7Z) chain [chloroplast] + 2 FA 18:1(9Z) chain [chloroplast] + TG backbone [chloroplast]

168. SLIME reaction
   [GL0301] TG(18:2(9Z,12Z)/18:2(9Z,12Z)/16:0) [plastoglobuli] => FA 16:0 chain [chloroplast] + 2 FA 18:2(9Z,12Z) chain [chloroplast] + TG backbone [chloroplast]

169. SLIME reaction
   [GL0301] TG(16:1(7Z)_18:1(9Z)_18:2(9Z,12Z)) [plastoglobuli] => FA 16:1(7Z) chain [chloroplast] + FA 18:1(9Z) chain [chloroplast] + FA 18:2(9Z,12Z) chain [chloroplast] + TG backbone [chloroplast]

170. SLIME reaction
   [GL0301] TG(18:2(9Z,12Z)/16:2(7Z,10Z)/18:0) [plastoglobuli] => FA 16:2(7Z,10Z) chain [chloroplast] + FA 18:0 chain [chloroplast] + FA 18:2(9Z,12Z) chain [chloroplast] + TG backbone [chloroplast]

171. SLIME reaction
   [GL0301] TG(16:0_18:1(9Z)_18:3(9Z,12Z,15Z)) [plastoglobuli] => FA 16:0 chain [chloroplast] + FA 18:1(9Z) chain [chloroplast] + FA 18:3(9Z,12Z,15Z) chain [chloroplast] + TG backbone [chloroplast]

172. SLIME reaction
   [GL0301] TG(18:1(9Z)/16:2(7Z,10Z)/18:1(9Z)) [plastoglobuli] => FA 16:2(7Z,10Z) chain [chloroplast] + 2 FA 18:1(9Z) chain [chloroplast] + TG backbone [chloroplast]

173. SLIME reaction
   [GL0301] TG(16:0_18:2(9Z,12Z)_18:3(9Z,12Z,15Z)) [plastoglobuli] => FA 16:0 chain [chloroplast] + FA 18:2(9Z,12Z) chain [chloroplast] + FA 18:3(9Z,12Z,15Z) chain [chloroplast] + TG backbone [chloroplast]

174. SLIME reaction
   [GL0301] TG(16:1(7Z)_18:2(9Z,12Z)_18:2(9Z,12Z)) [plastoglobuli] => FA 16:1(7Z) chain [chloroplast] + 2 FA 18:2(9Z,12Z) chain [chloroplast] + TG backbone [chloroplast]

175. SLIME reaction
   [GL0301] TG(16:2(7Z,10Z)_18:1(9Z)_18:2(9Z,12Z)) [plastoglobuli] => FA 16:2(7Z,10Z) chain [chloroplast] + FA 18:1(9Z) chain [chloroplast] + FA 18:2(9Z,12Z) chain [chloroplast] + TG backbone [chloroplast]

176. SLIME reaction
   [GL0301] TG(18:2(9Z,12Z)/16:3(7Z,10Z,13Z)/18:0) [plastoglobuli] => FA 16:3(7Z,10Z,13Z) chain [chloroplast] + FA 18:0 chain [chloroplast] + FA 18:2(9Z,12Z) chain [chloroplast] + TG backbone [chloroplast]

177. SLIME reaction
   [GL0301] TG(18:3(9Z,12Z,15Z)/16:2(7Z,10Z)/18:0) [plastoglobuli] => FA 16:2(7Z,10Z) chain [chloroplast] + FA 18:0 chain [chloroplast] + FA 18:3(9Z,12Z,15Z) chain [chloroplast] + TG backbone [chloroplast]

178. SLIME reaction
   [GL0301] TG(18:1(9Z)/16:1(7Z)/18:3(9Z,12Z,15Z)) [plastoglobuli] => FA 16:1(7Z) chain [chloroplast] + FA 18:1(9Z) chain [chloroplast] + FA 18:3(9Z,12Z,15Z) chain [chloroplast] + TG backbone [chloroplast]

179. SLIME reaction
   [GL0301] TG(16:0_18:3(9Z,12Z,15Z)_18:3(9Z,12Z,15Z)) [plastoglobuli] => FA 16:0 chain [chloroplast] + 2 FA 18:3(9Z,12Z,15Z) chain [chloroplast] + TG backbone [chloroplast]

180. SLIME reaction
   [GL0301] TG(16:1(7Z)_18:2(9Z,12Z)_18:3(9Z,12Z,15Z)) [plastoglobuli] => FA 16:1(7Z) chain [chloroplast] + FA 18:2(9Z,12Z) chain [chloroplast] + FA 18:3(9Z,12Z,15Z) chain [chloroplast] + TG backbone [chloroplast]

181. SLIME reaction
   [GL0301] TG(16:2(7Z,10Z)_18:2(9Z,12Z)_18:2(9Z,12Z)) [plastoglobuli] => FA 16:2(7Z,10Z) chain [chloroplast] + 2 FA 18:2(9Z,12Z) chain [chloroplast] + TG backbone [chloroplast]

182. SLIME reaction
   [GL0301] TG(16:3(7Z,10Z,13Z)_18:1(9Z)_18:2(9Z,12Z)) [plastoglobuli] => FA 16:3(7Z,10Z,13Z) chain [chloroplast] + FA 18:1(9Z) chain [chloroplast] + FA 18:2(9Z,12Z) chain [chloroplast] + TG backbone [chloroplast]

183. SLIME reaction
   [GL0301] TG(18:3(9Z,12Z,15Z)/16:3(7Z,10Z,13Z)/18:0) [plastoglobuli] => FA 16:3(7Z,10Z,13Z) chain [chloroplast] + FA 18:0 chain [chloroplast] + FA 18:3(9Z,12Z,15Z) chain [chloroplast] + TG backbone [chloroplast]

184. SLIME reaction
   [GL0301] TG(16:2(7Z,10Z)_18:1(9Z)_18:3(9Z,12Z,15Z)) [plastoglobuli] => FA 16:2(7Z,10Z) chain [chloroplast] + FA 18:1(9Z) chain [chloroplast] + FA 18:3(9Z,12Z,15Z) chain [chloroplast] + TG backbone [chloroplast]

185. SLIME reaction
   [GL0301] TG(18:3(9Z,12Z,15Z)/18:3(9Z,12Z,15Z)/16:1(7Z)) [plastoglobuli] => FA 16:1(7Z) chain [chloroplast] + 2 FA 18:3(9Z,12Z,15Z) chain [chloroplast] + TG backbone [chloroplast]

186. SLIME reaction
   [GL0301] TG(16:2(7Z,10Z)_18:2(9Z,12Z)_18:3(9Z,12Z,15Z)) [plastoglobuli] => FA 16:2(7Z,10Z) chain [chloroplast] + FA 18:2(9Z,12Z) chain [chloroplast] + FA 18:3(9Z,12Z,15Z) chain [chloroplast] + TG backbone [chloroplast]

187. SLIME reaction
   [GL0301] TG(16:3(7Z,10Z,13Z)_18:2(9Z,12Z)_18:2(9Z,12Z)) [plastoglobuli] => FA 16:3(7Z,10Z,13Z) chain [chloroplast] + 2 FA 18:2(9Z,12Z) chain [chloroplast] + TG backbone [chloroplast]

188. SLIME reaction
   [GL0301] TG(18:3(9Z,12Z,15Z)/16:3(7Z,10Z,13Z)/18:1(9Z)) [plastoglobuli] => FA 16:3(7Z,10Z,13Z) chain [chloroplast] + FA 18:1(9Z) chain [chloroplast] + FA 18:3(9Z,12Z,15Z) chain [chloroplast] + TG backbone [chloroplast]

189. SLIME reaction
   [GL0301] TG(16:2(7Z,10Z)_18:3(9Z,12Z,15Z)_18:3(9Z,12Z,15Z)) [plastoglobuli] => FA 16:2(7Z,10Z) chain [chloroplast] + 2 FA 18:3(9Z,12Z,15Z) chain [chloroplast] + TG backbone [chloroplast]

190. SLIME reaction
   [GL0301] TG(16:3(7Z,10Z,13Z)_18:2(9Z,12Z)_18:3(9Z,12Z,15Z)) [plastoglobuli] => FA 16:3(7Z,10Z,13Z) chain [chloroplast] + FA 18:2(9Z,12Z) chain [chloroplast] + FA 18:3(9Z,12Z,15Z) chain [chloroplast] + TG backbone [chloroplast]

191. SLIME reaction
   [GL0301] TG(16:3(7Z,10Z,13Z)_18:3(9Z,12Z,15Z)_18:3(9Z,12Z,15Z)) [plastoglobuli] => FA 16:3(7Z,10Z,13Z) chain [chloroplast] + 2 FA 18:3(9Z,12Z,15Z) chain [chloroplast] + TG backbone [chloroplast]

192. SLIME reaction
   [GL0301] TG(18:1(9Z)/18:2(9Z,12Z)/18:0) [plastoglobuli] => FA 18:0 chain [chloroplast] + FA 18:1(9Z) chain [chloroplast] + FA 18:2(9Z,12Z) chain [chloroplast] + TG backbone [chloroplast]

193. SLIME reaction
   [GL0301] TG(18:2(9Z,12Z)/18:2(9Z,12Z)/18:0) [plastoglobuli] => FA 18:0 chain [chloroplast] + 2 FA 18:2(9Z,12Z) chain [chloroplast] + TG backbone [chloroplast]

194. SLIME reaction
   [GL0301] TG(18:1(9Z)/18:2(9Z,12Z)/18:1(9Z)) [plastoglobuli] => 2 FA 18:1(9Z) chain [chloroplast] + FA 18:2(9Z,12Z) chain [chloroplast] + TG backbone [chloroplast]

195. SLIME reaction
   [GL0301] TG(18:2(9Z,12Z)/18:3(9Z,12Z,15Z)/18:0) [plastoglobuli] => FA 18:0 chain [chloroplast] + FA 18:2(9Z,12Z) chain [chloroplast] + FA 18:3(9Z,12Z,15Z) chain [chloroplast] + TG backbone [chloroplast]

196. SLIME reaction
   [GL0301] TG(18:1(9Z)_18:2(9Z,12Z)_18:2(9Z,12Z)) [plastoglobuli] => FA 18:1(9Z) chain [chloroplast] + 2 FA 18:2(9Z,12Z) chain [chloroplast] + TG backbone [chloroplast]

197. SLIME reaction
   [GL0301] TG(18:3(9Z,12Z,15Z)/18:3(9Z,12Z,15Z)/18:0) [plastoglobuli] => FA 18:0 chain [chloroplast] + 2 FA 18:3(9Z,12Z,15Z) chain [chloroplast] + TG backbone [chloroplast]

198. SLIME reaction
   [GL0301] TG(18:1(9Z)_18:2(9Z,12Z)_18:3(9Z,12Z,15Z)) [plastoglobuli] => FA 18:1(9Z) chain [chloroplast] + FA 18:2(9Z,12Z) chain [chloroplast] + FA 18:3(9Z,12Z,15Z) chain [chloroplast] + TG backbone [chloroplast]

199. SLIME reaction
   [GL0301] TG(18:2(9Z,12Z)/18:2(9Z,12Z)/18:2(9Z,12Z)) [plastoglobuli] => 3 FA 18:2(9Z,12Z) chain [chloroplast] + TG backbone [chloroplast]

200. SLIME reaction
   [GL0301] TG(18:3(9Z,12Z,15Z)/18:3(9Z,12Z,15Z)/18:1(9Z)) [plastoglobuli] => FA 18:1(9Z) chain [chloroplast] + 2 FA 18:3(9Z,12Z,15Z) chain [chloroplast] + TG backbone [chloroplast]

201. SLIME reaction
   [GL0301] TG(18:2(9Z,12Z)_18:2(9Z,12Z)_18:3(9Z,12Z,15Z)) [plastoglobuli] => 2 FA 18:2(9Z,12Z) chain [chloroplast] + FA 18:3(9Z,12Z,15Z) chain [chloroplast] + TG backbone [chloroplast]

202. SLIME reaction
   [GL0301] TG(18:2(9Z,12Z)_18:3(9Z,12Z,15Z)_18:3(9Z,12Z,15Z)) [plastoglobuli] => FA 18:2(9Z,12Z) chain [chloroplast] + 2 FA 18:3(9Z,12Z,15Z) chain [chloroplast] + TG backbone [chloroplast]

203. SLIME reaction
   [GL0301] TG(18:3(9Z,12Z,15Z)/18:3(9Z,12Z,15Z)/18:3(9Z,12Z,15Z)) [plastoglobuli] => 3 FA 18:3(9Z,12Z,15Z) chain [chloroplast] + TG backbone [chloroplast]

204. SLIME reaction
   [FA0101] FA 16:1(7Z) [chloroplastMembrane] => FA 16:1(7Z) chain [chloroplast] + fatty acid backbone [chloroplast]

205. SLIME reaction
   [FA0101] FA 16:2(7Z,10Z) [chloroplastMembrane] => FA 16:2(7Z,10Z) chain [chloroplast] + fatty acid backbone [chloroplast]

206. SLIME reaction
   [FA0101] FA 16:3(7Z,10Z,13Z) [chloroplastMembrane] => FA 16:3(7Z,10Z,13Z) chain [chloroplast] + fatty acid backbone [chloroplast]

207. SLIME reaction
   [FA0101] FA 18:2(9Z,12Z) [chloroplastMembrane] => FA 18:2(9Z,12Z) chain [chloroplast] + fatty acid backbone [chloroplast]

208. SLIME reaction
   [FA0101] FA 18:3(9Z,12Z,15Z) [chloroplastMembrane] => FA 18:3(9Z,12Z,15Z) chain [chloroplast] + fatty acid backbone [chloroplast]

209. SLIME reaction
   [PR010401] Chlorophyll_a => Chlorophyll backbone + Chlorophyll-a chain + Phytyl chain  (chloroplast)

210. SLIME reaction
   [PR010401] Chlorophyll_b => Chlorophyll backbone + Chlorophyll-b chain + Phytyl chain  (chloroplast)

Subsystem: SLIME pseudo reaction